A KEGG organism pathway
Organism: Paracoccidioides lutzii Pb01 (Eukaryotes > Fungi > Ascomycetes > Eurotiomycetes)
The steps and any description are KEGG's general ones. This genome's genes are matched to them by orthology.
Only part of this genome's gene assignments is listed here.

Reaction sequence 1 (genes listed for only part of it):
1. L-Aspartate => 4-Phospho-L-aspartate. ATP + L-Aspartate <=> ADP + 4-Phospho-L-aspartate (R00480, EC 2.7.2.4). Catalysed by aspartate kinase: PAAG_07390 (PAAG_12388).
2. 4-Phospho-L-aspartate => L-Aspartate 4-semialdehyde. L-Aspartate 4-semialdehyde + Orthophosphate + NADP+ <=> 4-Phospho-L-aspartate + NADPH + H+ (R02291, EC 1.2.1.11). Catalysed by aspartate-semialdehyde dehydrogenase: PAAG_08065.
3. L-Aspartate 4-semialdehyde => L-Homoserine. L-Homoserine + NAD+ <=> L-Aspartate 4-semialdehyde + NADH + H+ (R01773, EC 1.1.1.3). Catalysed by homoserine dehydrogenase: PAAG_01991. Alternatively: L-Homoserine + NADP+ <=> L-Aspartate 4-semialdehyde + NADPH + H+ (R01775, EC 1.1.1.3). Catalysed by homoserine dehydrogenase: PAAG_01991.
4. L-Homoserine => O-Succinyl-L-homoserine. Succinyl-CoA + L-Homoserine <=> CoA + O-Succinyl-L-homoserine (R01777, EC 2.3.1.46). Catalysed by homoserine O-acetyltransferase/O-succinyltransferase: PAAG_04925.
5. O-Succinyl-L-homoserine => L-Cystathionine. O-Succinyl-L-homoserine + L-Cysteine <=> L-Cystathionine + Succinate (R03260, EC 2.5.1.48). Catalysed by cystathionine gamma-synthase: PAAG_08928.
6. From the product of step 3: L-Homoserine => O-Phospho-L-homoserine. ATP + L-Homoserine <=> ADP + O-Phospho-L-homoserine (R01771, EC 2.7.1.39). Catalysed by homoserine kinase: PAAG_04348.
7. O-Phospho-L-homoserine => L-Cystathionine. Reaction R13363.
8. L-Cystathionine => L-Homocysteine. L-Cystathionine + H2O <=> L-Homocysteine + Ammonia + Pyruvate (R01286, EC 4.4.1.13). Catalysed by cysteine-S-conjugate beta-lyase: PAAG_08405.
9. L-Homocysteine => L-Methionine. 5-Methyltetrahydropteroyltri-L-glutamate + L-Homocysteine <=> Tetrahydropteroyltri-L-glutamate + L-Methionine (R04405, EC 2.1.1.14). Catalysed by 5-methyltetrahydropteroyltriglutamate--homocysteine methyltransferase: PAAG_07626.

Reaction sequence 2:
1. 5-Phospho-alpha-D-ribose 1-diphosphate => 1-(5-Phospho-D-ribosyl)-ATP. 1-(5-Phospho-D-ribosyl)-ATP + Diphosphate <=> ATP + 5-Phospho-alpha-D-ribose 1-diphosphate (R01071, EC 2.4.2.17). Catalysed by ATP phosphoribosyltransferase: PAAG_09095.
2. 1-(5-Phospho-D-ribosyl)-ATP => Phosphoribosyl-AMP. 1-(5-Phospho-D-ribosyl)-ATP + H2O <=> Phosphoribosyl-AMP + Diphosphate (R04035, EC 3.6.1.31). Catalysed by phosphoribosyl-ATP pyrophosphohydrolase / phosphoribosyl-AMP cyclohydrolase / histidinol dehydrogenase: PAAG_05406.
3. Phosphoribosyl-AMP => 5-(5-Phospho-D-ribosylaminoformimino)-1-(5-phosphoribosyl)-imidazole-4-carboxamide. Phosphoribosyl-AMP + H2O <=> 5-(5-Phospho-D-ribosylaminoformimino)-1-(5-phosphoribosyl)-imidazole-4-carboxamide (R04037, EC 3.5.4.19). Catalysed by phosphoribosyl-ATP pyrophosphohydrolase / phosphoribosyl-AMP cyclohydrolase / histidinol dehydrogenase: PAAG_05406.
4. 5-(5-Phospho-D-ribosylaminoformimino)-1-(5-phosphoribosyl)-imidazole-4-carboxamide <=> N-(5'-Phospho-D-1'-ribulosylformimino)-5-amino-1-(5''-phospho-D-ribosyl)-4-imidazolecarboxamide (R04640, EC 5.3.1.16). Catalysed by phosphoribosylformimino-5-aminoimidazole carboxamide ribotide isomerase: PAAG_00411.
5. N-(5'-Phospho-D-1'-ribulosylformimino)-5-amino-1-(5''-phospho-D-ribosyl)-4-imidazolecarboxamide => D-erythro-1-(Imidazol-4-yl)glycerol 3-phosphate. N-(5'-Phospho-D-1'-ribulosylformimino)-5-amino-1-(5''-phospho-D-ribosyl)-4-imidazolecarboxamide + L-Glutamine <=> D-erythro-1-(Imidazol-4-yl)glycerol 3-phosphate + 1-(5'-Phosphoribosyl)-5-amino-4-imidazolecarboxamide + L-Glutamate (R04558, EC 4.3.2.10). Catalysed by imidazole glycerol-phosphate synthase: PAAG_00285.
6. D-erythro-1-(Imidazol-4-yl)glycerol 3-phosphate => 3-(Imidazol-4-yl)-2-oxopropyl phosphate. D-erythro-1-(Imidazol-4-yl)glycerol 3-phosphate <=> 3-(Imidazol-4-yl)-2-oxopropyl phosphate + H2O (R03457, EC 4.2.1.19). Catalysed by imidazoleglycerol-phosphate dehydratase: PAAG_03527.
7. 3-(Imidazol-4-yl)-2-oxopropyl phosphate => L-Histidinol phosphate. L-Histidinol phosphate + 2-Oxoglutarate <=> 3-(Imidazol-4-yl)-2-oxopropyl phosphate + L-Glutamate (R03243, EC 2.6.1.9). Catalysed by histidinol-phosphate aminotransferase: PAAG_02180.
8. L-Histidinol phosphate => L-Histidinol. L-Histidinol phosphate + H2O <=> L-Histidinol + Orthophosphate (R03013, EC 3.1.3.15). Catalysed by histidinol-phosphatase (PHP family): PAAG_08414.
9. L-Histidinol => L-Histidinal. L-Histidinol + NAD+ <=> L-Histidinal + NADH + H+ (R03012, EC 1.1.1.23). Catalysed by phosphoribosyl-ATP pyrophosphohydrolase / phosphoribosyl-AMP cyclohydrolase / histidinol dehydrogenase: PAAG_05406.
10. L-Histidinal => L-Histidine. L-Histidinal + H2O + NAD+ <=> L-Histidine + NADH + H+ (R01163, EC 1.1.1.23). Catalysed by phosphoribosyl-ATP pyrophosphohydrolase / phosphoribosyl-AMP cyclohydrolase / histidinol dehydrogenase: PAAG_05406.

Reaction sequence 3:
1. Phosphoenolpyruvate + D-Erythrose 4-phosphate => 2-Dehydro-3-deoxy-D-arabino-heptonate 7-phosphate. Phosphoenolpyruvate + D-Erythrose 4-phosphate + H2O <=> 2-Dehydro-3-deoxy-D-arabino-heptonate 7-phosphate + Orthophosphate (R01826, EC 2.5.1.54). Catalysed by 3-deoxy-7-phosphoheptulonate synthase: PAAG_01383, PAAG_03237, PAAG_06096.
2. 2-Dehydro-3-deoxy-D-arabino-heptonate 7-phosphate => 3-Dehydroquinate. 2-Dehydro-3-deoxy-D-arabino-heptonate 7-phosphate <=> 3-Dehydroquinate + Orthophosphate (R03083, EC 4.2.3.4). Catalysed by pentafunctional AROM polypeptide: PAAG_07102.
3. 3-Dehydroquinate => 3-Dehydroshikimate. 3-Dehydroquinate <=> 3-Dehydroshikimate + H2O (R03084, EC 4.2.1.10). Catalysed by pentafunctional AROM polypeptide: PAAG_07102.
4. 3-Dehydroshikimate => Shikimate. Shikimate + NADP+ <=> 3-Dehydroshikimate + NADPH + H+ (R02413, EC 1.1.1.25). Catalysed by pentafunctional AROM polypeptide: PAAG_07102.
5. Shikimate => Shikimate 3-phosphate. ATP + Shikimate <=> ADP + Shikimate 3-phosphate (R02412, EC 2.7.1.71). Catalysed by pentafunctional AROM polypeptide: PAAG_07102.
6. Shikimate 3-phosphate => 5-O-(1-Carboxyvinyl)-3-phosphoshikimate. Phosphoenolpyruvate + Shikimate 3-phosphate <=> Orthophosphate + 5-O-(1-Carboxyvinyl)-3-phosphoshikimate (R03460, EC 2.5.1.19). Catalysed by pentafunctional AROM polypeptide: PAAG_07102.
7. 5-O-(1-Carboxyvinyl)-3-phosphoshikimate => Chorismate. 5-O-(1-Carboxyvinyl)-3-phosphoshikimate <=> Chorismate + Orthophosphate (R01714, EC 4.2.3.5). Catalysed by chorismate synthase: PAAG_07659.

Reaction sequence 4:
1. Chorismate => Anthranilate. Chorismate + Ammonia <=> Anthranilate + Pyruvate + H2O (R00985, EC 4.1.3.27). Catalysed by anthranilate synthase component I: PAAG_05005; anthranilate synthase / indole-3-glycerol phosphate synthase / phosphoribosylanthranilate isomerase: PAAG_08668. Alternatively: Chorismate + L-Glutamine <=> Anthranilate + Pyruvate + L-Glutamate (R00986, EC 4.1.3.27). Catalysed by anthranilate synthase component I: PAAG_05005; anthranilate synthase / indole-3-glycerol phosphate synthase / phosphoribosylanthranilate isomerase: PAAG_08668.
2. Anthranilate => N-(5-Phospho-D-ribosyl)anthranilate. N-(5-Phospho-D-ribosyl)anthranilate + Diphosphate <=> Anthranilate + 5-Phospho-alpha-D-ribose 1-diphosphate (R01073, EC 2.4.2.18). Catalysed by anthranilate phosphoribosyltransferase: PAAG_02762.
3. N-(5-Phospho-D-ribosyl)anthranilate <=> 1-(2-Carboxyphenylamino)-1-deoxy-D-ribulose 5-phosphate (R03509, EC 5.3.1.24). Catalysed by anthranilate synthase / indole-3-glycerol phosphate synthase / phosphoribosylanthranilate isomerase: PAAG_08668.
4. 1-(2-Carboxyphenylamino)-1-deoxy-D-ribulose 5-phosphate => Indoleglycerol phosphate. 1-(2-Carboxyphenylamino)-1-deoxy-D-ribulose 5-phosphate <=> Indoleglycerol phosphate + CO2 + H2O (R03508, EC 4.1.1.48). Catalysed by anthranilate synthase / indole-3-glycerol phosphate synthase / phosphoribosylanthranilate isomerase: PAAG_08668.
5. Indoleglycerol phosphate => L-Tryptophan. L-Serine + Indoleglycerol phosphate <=> L-Tryptophan + D-Glyceraldehyde 3-phosphate + H2O (R02722, EC 4.2.1.20). Catalysed by tryptophan synthase: PAAG_06289.

Reaction sequence 5 (genes listed for only part of it):
1. 2-Oxoglutarate + Acetyl-CoA => (R)-2-Hydroxybutane-1,2,4-tricarboxylate. Acetyl-CoA + H2O + 2-Oxoglutarate <=> (R)-2-Hydroxybutane-1,2,4-tricarboxylate + CoA (R00271, EC 2.3.3.14). Catalysed by homocitrate synthase: PAAG_07089.
2. (R)-2-Hydroxybutane-1,2,4-tricarboxylate => (Z)-But-1-ene-1,2,4-tricarboxylate. Reaction R03444.
3. (Z)-But-1-ene-1,2,4-tricarboxylate => Homoisocitrate. Homoisocitrate <=> (Z)-But-1-ene-1,2,4-tricarboxylate + H2O (R04371, EC 4.2.1.36). Catalysed by homoaconitate hydratase: PAAG_03612.
4. Homoisocitrate => 2-Oxoadipate. Homoisocitrate + NAD+ <=> 2-Oxoadipate + CO2 + NADH + H+ (R01934, EC 1.1.1.87). Catalysed by homoisocitrate dehydrogenase: PAAG_06387.
5. 2-Oxoadipate <=> L-2-Aminoadipate. L-2-Aminoadipate + 2-Oxoglutarate <=> 2-Oxoadipate + L-Glutamate (R01939, EC 2.6.1.39). Catalysed by aromatic amino acid aminotransferase I / 2-aminoadipate transaminase: PAAG_05743.
6. L-2-Aminoadipate => L-2-Aminoadipate adenylate. L-2-Aminoadipate + ATP <=> L-2-Aminoadipate adenylate + Diphosphate (R03098, EC 1.2.1.95). Catalysed by L-2-aminoadipate reductase: PAAG_08023.
7. L-2-Aminoadipate adenylate => alpha-Aminoadipoyl-S-acyl enzyme. L-2-Aminoadipate adenylate + Holo-Lys2 <=> alpha-Aminoadipoyl-S-acyl enzyme + AMP (R04863, EC 1.2.1.95). Catalysed by L-2-aminoadipate reductase: PAAG_08023.
8. alpha-Aminoadipoyl-S-acyl enzyme => L-2-Aminoadipate 6-semialdehyde. alpha-Aminoadipoyl-S-acyl enzyme + NADPH + H+ <=> L-2-Aminoadipate 6-semialdehyde + Holo-Lys2 + NADP+ (R04390, EC 1.2.1.95). Catalysed by L-2-aminoadipate reductase: PAAG_08023.
9. L-2-Aminoadipate 6-semialdehyde => N6-(L-1,3-Dicarboxypropyl)-L-lysine. N6-(L-1,3-Dicarboxypropyl)-L-lysine + NADP+ + H2O <=> L-Glutamate + L-2-Aminoadipate 6-semialdehyde + NADPH + H+ (R02315, EC 1.5.1.10). Catalysed by saccharopine dehydrogenase (NADP+, L-glutamate forming): PAAG_02693.
10. N6-(L-1,3-Dicarboxypropyl)-L-lysine => L-Lysine. N6-(L-1,3-Dicarboxypropyl)-L-lysine + NAD+ + H2O <=> L-Lysine + 2-Oxoglutarate + NADH + H+ (R00715, EC 1.5.1.7). Catalysed by saccharopine dehydrogenase (NAD+, L-lysine forming): PAAG_05847.

Reaction sequence 6:
1. Glycerone phosphate <=> D-Glyceraldehyde 3-phosphate. D-Glyceraldehyde 3-phosphate <=> Glycerone phosphate (R01015, EC 5.3.1.1). Catalysed by triosephosphate isomerase (TIM): PAAG_02585, PAAG_06460.
2. D-Glyceraldehyde 3-phosphate <=> 3-Phospho-D-glyceroyl phosphate. D-Glyceraldehyde 3-phosphate + Orthophosphate + NAD+ <=> 3-Phospho-D-glyceroyl phosphate + NADH + H+ (R01061, EC 1.2.1.12). Catalysed by glyceraldehyde 3-phosphate dehydrogenase (phosphorylating): PAAG_08468.
3. 3-Phospho-D-glyceroyl phosphate <=> 3-Phospho-D-glycerate. ATP + 3-Phospho-D-glycerate <=> ADP + 3-Phospho-D-glyceroyl phosphate (R01512, EC 2.7.2.3). Catalysed by phosphoglycerate kinase: PAAG_02869.
4. 3-Phospho-D-glycerate <=> 2-Phospho-D-glycerate. 2-Phospho-D-glycerate <=> 3-Phospho-D-glycerate (R01518, EC 5.4.2.12). Catalysed by 2,3-bisphosphoglycerate-independent phosphoglycerate mutase: PAAG_07410.
5. 2-Phospho-D-glycerate <=> Phosphoenolpyruvate. 2-Phospho-D-glycerate <=> Phosphoenolpyruvate + H2O (R00658, EC 4.2.1.11). Catalysed by enolase 1/2/3: PAAG_00771 (PAAG_11169).
6. Phosphoenolpyruvate => Pyruvate. ATP + Pyruvate <=> ADP + Phosphoenolpyruvate (R00200, EC 2.7.1.40). Catalysed by pyruvate kinase: PAAG_06380.

Reaction sequence 7:
1. D-Fructose 6-phosphate + D-Glyceraldehyde 3-phosphate <=> D-Erythrose 4-phosphate + D-Xylulose 5-phosphate (R01067, EC 2.2.1.1). Catalysed by transketolase: PAAG_04444.
2. D-Erythrose 4-phosphate + D-Fructose 6-phosphate <=> Sedoheptulose 7-phosphate + D-Glyceraldehyde 3-phosphate. Sedoheptulose 7-phosphate + D-Glyceraldehyde 3-phosphate <=> D-Erythrose 4-phosphate + D-Fructose 6-phosphate (R08575, EC 2.2.1.2). Catalysed by transaldolase: PAAG_04166.
3. Sedoheptulose 7-phosphate + D-Glyceraldehyde 3-phosphate <=> D-Ribose 5-phosphate + D-Xylulose 5-phosphate (R01641, EC 2.2.1.1). Catalysed by transketolase: PAAG_04444.
4. D-Xylulose 5-phosphate <=> D-Ribulose 5-phosphate. D-Ribulose 5-phosphate <=> D-Xylulose 5-phosphate (R01529, EC 5.1.3.1). Catalysed by ribulose-phosphate 3-epimerase: PAAG_01632.
5. D-Ribulose 5-phosphate <=> D-Ribose 5-phosphate. D-Ribose 5-phosphate <=> D-Ribulose 5-phosphate (R01056, EC 5.3.1.6). Catalysed by ribose 5-phosphate isomerase A: PAAG_05146; ribose 5-phosphate isomerase B: PAAG_06459.

Reaction sequence 8:
1. Oxaloacetate + Acetyl-CoA => Citrate. Citrate + CoA <=> Acetyl-CoA + H2O + Oxaloacetate (R00351, EC 2.3.3.1). Catalysed by citrate synthase: PAAG_08075.
2. Citrate => Isocitrate. Citrate <=> cis-Aconitate + H2O (R01325, EC 4.2.1.3). Catalysed by aconitate hydratase: PAAG_05048. Then: Isocitrate <=> cis-Aconitate + H2O (R01900, EC 4.2.1.3). Catalysed by aconitate hydratase: PAAG_05048. Alternatively: Citrate <=> Isocitrate (R01324, EC 4.2.1.3). Catalysed by aconitate hydratase: PAAG_05048.
3. Isocitrate => 2-Oxoglutarate. Isocitrate + NADP+ <=> Oxalosuccinate + NADPH + H+ (R01899, EC 1.1.1.42). Catalysed by isocitrate dehydrogenase: PAAG_08351. Then: Oxalosuccinate <=> 2-Oxoglutarate + CO2 (R00268, EC 1.1.1.42). Catalysed by isocitrate dehydrogenase: PAAG_08351. Alternatively: Isocitrate + NADP+ <=> 2-Oxoglutarate + CO2 + NADPH + H+ (R00267, EC 1.1.1.42). Catalysed by isocitrate dehydrogenase: PAAG_08351. Alternatively: Isocitrate + NAD+ <=> 2-Oxoglutarate + CO2 + NADH + H+ (R00709, EC 1.1.1.41). Catalysed by isocitrate dehydrogenase (NAD+): PAAG_00856, PAAG_07729.

Reaction sequence 9:
1. 3-Phospho-D-glycerate <=> 3-Phosphonooxypyruvate. 3-Phospho-D-glycerate + NAD+ <=> 3-Phosphonooxypyruvate + NADH + H+ (R01513, EC 1.1.1.95). Catalysed by D-3-phosphoglycerate dehydrogenase / 2-oxoglutarate reductase: PAAG_08701, PAAG_08910.
2. 3-Phosphonooxypyruvate <=> O-Phospho-L-serine. O-Phospho-L-serine + 2-Oxoglutarate <=> 3-Phosphonooxypyruvate + L-Glutamate (R04173, EC 2.6.1.52). Catalysed by phosphoserine aminotransferase: PAAG_03613.
3. O-Phospho-L-serine => L-Serine. O-Phospho-L-serine + H2O <=> L-Serine + Orthophosphate (R00582, EC 3.1.3.3). Catalysed by phosphoserine phosphatase: PAAG_05934.

Reaction sequence 10:
1. Chorismate <=> Prephenate (R01715, EC 5.4.99.5). Catalysed by chorismate mutase: PAAG_05198.
2. Prephenate => Phenylpyruvate. Prephenate <=> Phenylpyruvate + H2O + CO2 (R01373, EC 4.2.1.51). Catalysed by prephenate dehydratase: PAAG_07380.
3. Phenylpyruvate => L-Phenylalanine. L-Phenylalanine + 2-Oxoglutarate <=> Phenylpyruvate + L-Glutamate (R00694, EC 2.6.1.1, 2.6.1.5, 2.6.1.57, 2.6.1.9). Catalysed by histidinol-phosphate aminotransferase: PAAG_02180; aromatic amino acid aminotransferase I / 2-aminoadipate transaminase: PAAG_05743; aspartate aminotransferase, cytoplasmic: PAAG_01144, PAAG_06506; aspartate aminotransferase, mitochondrial: PAAG_02603.

Reaction sequence 11:
1. Chorismate => Prephenate. Reaction R01715 (PAAG_05198), as in step 1 of reaction sequence 10.
2. Prephenate => 3-(4-Hydroxyphenyl)pyruvate. Prephenate + NADP+ <=> 3-(4-Hydroxyphenyl)pyruvate + CO2 + NADPH + H+ (R01730, EC 1.3.1.13). Catalysed by prephenate dehydrogenase (NADP+): PAAG_01432.
3. 3-(4-Hydroxyphenyl)pyruvate => L-Tyrosine. L-Tyrosine + 2-Oxoglutarate <=> 3-(4-Hydroxyphenyl)pyruvate + L-Glutamate (R00734, EC 2.6.1.1, 2.6.1.5, 2.6.1.57, 2.6.1.9). Catalysed by histidinol-phosphate aminotransferase: PAAG_02180; aromatic amino acid aminotransferase I / 2-aminoadipate transaminase: PAAG_05743; aspartate aminotransferase, cytoplasmic: PAAG_01144, PAAG_06506; aspartate aminotransferase, mitochondrial: PAAG_02603.

Reaction sequence 12:
1. L-Glutamate => L-Glutamyl 5-phosphate. ATP + L-Glutamate <=> ADP + L-Glutamyl 5-phosphate (R00239, EC 2.7.2.11). Catalysed by glutamate 5-kinase: PAAG_08989.
2. L-Glutamyl 5-phosphate => L-Glutamate 5-semialdehyde. L-Glutamate 5-semialdehyde + Orthophosphate + NADP+ <=> L-Glutamyl 5-phosphate + NADPH + H+ (R03313, EC 1.2.1.41). Catalysed by glutamate-5-semialdehyde dehydrogenase: PAAG_07954.
3. L-Glutamate 5-semialdehyde => (S)-1-Pyrroline-5-carboxylate. L-Glutamate 5-semialdehyde <=> (S)-1-Pyrroline-5-carboxylate + H2O (R03314). Non-enzymatic.
4. (S)-1-Pyrroline-5-carboxylate => L-Proline. L-Proline + NADP+ <=> (S)-1-Pyrroline-5-carboxylate + NADPH + H+ (R01251, EC 1.5.1.2). Catalysed by pyrroline-5-carboxylate reductase: PAAG_00116.

Reaction sequence 13:
1. Carbamoyl phosphate + L-Ornithine => L-Citrulline. Carbamoyl phosphate + L-Ornithine <=> Orthophosphate + L-Citrulline (R01398, EC 2.1.3.3). Catalysed by ornithine carbamoyltransferase: PAAG_07601.
2. L-Citrulline + L-Aspartate => N-(L-Arginino)succinate. ATP + L-Citrulline + L-Aspartate <=> AMP + Diphosphate + N-(L-Arginino)succinate (R01954, EC 6.3.4.5). Catalysed by argininosuccinate synthase: PAAG_07114.
3. N-(L-Arginino)succinate => L-Arginine + Fumarate. N-(L-Arginino)succinate <=> Fumarate + L-Arginine (R01086, EC 4.3.2.1). Catalysed by argininosuccinate lyase: PAAG_06407 (PAAG_12223), PAAG_12224.

Reaction sequence 14:
1. L-Serine + L-Homocysteine => L-Cystathionine. L-Serine + L-Homocysteine <=> L-Cystathionine + H2O (R01290, EC 4.2.1.22). Catalysed by cystathionine beta-synthase: PAAG_08986.
2. L-Cystathionine => L-Cysteine. L-Cystathionine + H2O <=> L-Cysteine + Ammonia + 2-Oxobutanoate (R01001, EC 4.4.1.1). Catalysed by cystathionine gamma-lyase: PAAG_04701.

Reaction sequence 15 (genes listed for only part of it):
1. Pyruvate => (S)-2-Acetolactate. (S)-2-Acetolactate + CO2 <=> 2 Pyruvate (R00226, EC 2.2.1.6). Catalysed by acetolactate synthase I/III small subunit: PAAG_07605.
2. (S)-2-Acetolactate => 3-Hydroxy-3-methyl-2-oxobutanoic acid. Reaction R05071.
3. 3-Hydroxy-3-methyl-2-oxobutanoic acid => (R)-2,3-Dihydroxy-3-methylbutanoate. Reaction R04440.
4. (R)-2,3-Dihydroxy-3-methylbutanoate => 3-Methyl-2-oxobutanoic acid. (R)-2,3-Dihydroxy-3-methylbutanoate <=> 3-Methyl-2-oxobutanoic acid + H2O (R04441, EC 4.2.1.9). Catalysed by dihydroxy-acid dehydratase: PAAG_00014, PAAG_05776.
5. 3-Methyl-2-oxobutanoic acid <=> L-Valine. L-Valine + 2-Oxoglutarate <=> 3-Methyl-2-oxobutanoic acid + L-Glutamate (R01214, EC 2.6.1.42). Catalysed by branched-chain amino acid aminotransferase: PAAG_04401, PAAG_06072.
6. New starting compound: 2-Oxobutanoate => (S)-2-Aceto-2-hydroxybutanoate. Pyruvate + 2-Oxobutanoate <=> (S)-2-Aceto-2-hydroxybutanoate + CO2 (R08648, EC 2.2.1.6). Catalysed by acetolactate synthase I/III small subunit: PAAG_07605.
7. (S)-2-Aceto-2-hydroxybutanoate => (R)-3-Hydroxy-3-methyl-2-oxopentanoate. Reaction R05069.
8. (R)-3-Hydroxy-3-methyl-2-oxopentanoate => (R)-2,3-Dihydroxy-3-methylpentanoate. Reaction R05068.
9. (R)-2,3-Dihydroxy-3-methylpentanoate => (S)-3-Methyl-2-oxopentanoic acid. (R)-2,3-Dihydroxy-3-methylpentanoate <=> (S)-3-Methyl-2-oxopentanoic acid + H2O (R05070, EC 4.2.1.9). Catalysed by dihydroxy-acid dehydratase: PAAG_00014, PAAG_05776.
10. (S)-3-Methyl-2-oxopentanoic acid <=> L-Isoleucine. L-Isoleucine + 2-Oxoglutarate <=> (S)-3-Methyl-2-oxopentanoic acid + L-Glutamate (R02199, EC 2.6.1.42). Catalysed by branched-chain amino acid aminotransferase: PAAG_04401, PAAG_06072.

Reaction sequence 16:
1. L-Glutamate => N-Acetyl-L-glutamate. Acetyl-CoA + L-Glutamate <=> CoA + N-Acetyl-L-glutamate (R00259, EC 2.3.1.1). Catalysed by amino-acid N-acetyltransferase: PAAG_03705; glutamate N-acetyltransferase / amino-acid N-acetyltransferase: PAAG_07327.
2. N-Acetyl-L-glutamate => N-Acetyl-L-glutamate 5-phosphate. ATP + N-Acetyl-L-glutamate <=> ADP + N-Acetyl-L-glutamate 5-phosphate (R02649, EC 2.7.2.8). Catalysed by N-acetyl-gamma-glutamyl-phosphate reductase / acetylglutamate kinase: PAAG_04528.
3. N-Acetyl-L-glutamate 5-phosphate => N-Acetyl-L-glutamate 5-semialdehyde. N-Acetyl-L-glutamate 5-semialdehyde + Orthophosphate + NADP+ <=> N-Acetyl-L-glutamate 5-phosphate + NADPH + H+ (R03443, EC 1.2.1.38). Catalysed by N-acetyl-gamma-glutamyl-phosphate reductase / acetylglutamate kinase: PAAG_04528.
4. N-Acetyl-L-glutamate 5-semialdehyde => N-Acetylornithine. N-Acetylornithine + 2-Oxoglutarate <=> N-Acetyl-L-glutamate 5-semialdehyde + L-Glutamate (R02283, EC 2.6.1.11). Catalysed by acetylornithine aminotransferase: PAAG_06217.
5. N-Acetylornithine => L-Ornithine. N-Acetylornithine + H2O <=> Acetate + L-Ornithine (R00669, EC 3.5.1.16). Catalysed by acetylornithine deacetylase: PAAG_00768. Alternatively: N-Acetylornithine + L-Glutamate <=> L-Ornithine + N-Acetyl-L-glutamate (R02282, EC 2.3.1.35). Catalysed by glutamate N-acetyltransferase / amino-acid N-acetyltransferase: PAAG_07327.

Reaction sequence 17 (genes listed for only part of it):
1. D-Ribulose 5-phosphate + Formaldehyde <=> D-arabino-Hex-3-ulose 6-phosphate. Reaction R05338.
2. D-arabino-Hex-3-ulose 6-phosphate <=> D-Fructose 6-phosphate. Reaction R05339.
3. D-Fructose 6-phosphate <=> D-Fructose 1,6-bisphosphate. ATP + D-Fructose 6-phosphate <=> ADP + D-Fructose 1,6-bisphosphate (R00756, EC 2.7.1.11). Catalysed by 6-phosphofructokinase 1: PAAG_01583.
4. D-Fructose 1,6-bisphosphate <=> D-Glyceraldehyde 3-phosphate. D-Fructose 1,6-bisphosphate <=> Glycerone phosphate + D-Glyceraldehyde 3-phosphate (R01068, EC 4.1.2.13). Catalysed by fructose-bisphosphate aldolase, class II: PAAG_01995, PAAG_06104.

Further reactions:
- N-Acetyl-L-citrulline => L-Citrulline. N-Acetyl-L-citrulline + H2O <=> Acetate + L-Citrulline (R09107, EC 3.5.1.16). Catalysed by acetylornithine deacetylase: PAAG_00768.
- L-Threonine => 2-Oxobutanoate. L-Threonine <=> 2-Oxobutanoate + Ammonia (R00996, EC 4.3.1.19). Catalysed by threonine dehydratase: PAAG_03168, PAAG_03402; L-serine/L-threonine ammonia-lyase: PAAG_11162.
- L-Methionine => S-Adenosyl-L-methionine. Orthophosphate + Diphosphate + S-Adenosyl-L-methionine <=> ATP + L-Methionine + H2O (R00177, EC 2.5.1.6). Catalysed by S-adenosylmethionine synthetase: PAAG_02901, PAAG_07821.
- L-Arginine => L-Ornithine + Urea. L-Arginine + H2O <=> L-Ornithine + Urea (R00551, EC 3.5.3.1). Catalysed by arginase: PAAG_01969.
- O-Phospho-L-homoserine => L-Threonine. O-Phospho-L-homoserine + H2O <=> L-Threonine + Orthophosphate (R01466, EC 4.2.3.1). Catalysed by threonine synthase: PAAG_07760.
- D-erythro-3-Methylmalate => 2-Oxobutanoate. 2-Oxobutanoate + CO2 + NADH + H+ <=> D-erythro-3-Methylmalate + NAD+ (R00994, EC 1.1.1.85). Catalysed by 3-isopropylmalate dehydrogenase: PAAG_05328.
- L-Arogenate => L-Phenylalanine. L-Arogenate <=> L-Phenylalanine + H2O + CO2 (R00691, EC 4.2.1.51). Catalysed by prephenate dehydratase: PAAG_07380.
- O-Acetyl-L-serine + Hydrogen sulfide => L-Cysteine. O-Acetyl-L-serine + Hydrogen sulfide <=> L-Cysteine + Acetate (R00897, EC 2.5.1.47). Catalysed by cysteine synthase: PAAG_04804, PAAG_07813; O-acetylhomoserine/O-acetylserine sulfhydrylase: PAAG_08100.
- D-Ribose 5-phosphate => 5-Phospho-alpha-D-ribose 1-diphosphate. ATP + D-Ribose 5-phosphate <=> AMP + 5-Phospho-alpha-D-ribose 1-diphosphate (R01049, EC 2.7.6.1). Catalysed by ribose-phosphate pyrophosphokinase: PAAG_00043, PAAG_02115, PAAG_02633.
- Pyruvate => Oxaloacetate. ATP + Pyruvate + HCO3- <=> ADP + Orthophosphate + Oxaloacetate (R00344, EC 6.4.1.1). Catalysed by pyruvate carboxylase: PAAG_00726.
- 3-Methyl-2-oxobutanoic acid => alpha-Isopropylmalate. alpha-Isopropylmalate + CoA <=> Acetyl-CoA + 3-Methyl-2-oxobutanoic acid + H2O (R01213, EC 2.3.3.13). Catalysed by 2-isopropylmalate synthase: PAAG_05481.
- alpha-Isopropylmalate => (2R,3S)-3-Isopropylmalate. (2R,3S)-3-Isopropylmalate <=> alpha-Isopropylmalate (R10170, EC 4.2.1.33). Catalysed by 3-isopropylmalate dehydratase: PAAG_03296.
- (2R,3S)-3-Isopropylmalate => 4-Methyl-2-oxopentanoate. (2R,3S)-3-Isopropylmalate + NAD+ <=> 4-Methyl-2-oxopentanoate + CO2 + NADH + H+ (R10052, EC 1.1.1.85). Catalysed by 3-isopropylmalate dehydrogenase: PAAG_05328.
- L-Aspartate <=> Oxaloacetate. L-Aspartate + 2-Oxoglutarate <=> Oxaloacetate + L-Glutamate (R00355, EC 2.6.1.1). Catalysed by aspartate aminotransferase, cytoplasmic: PAAG_01144, PAAG_06506; aspartate aminotransferase, mitochondrial: PAAG_02603.
- L-Aspartate => L-Asparagine. ATP + L-Aspartate + L-Glutamine + H2O <=> AMP + Diphosphate + L-Asparagine + L-Glutamate (R00578, EC 6.3.5.4). Catalysed by asparagine synthase (glutamine-hydrolysing): PAAG_02924, PAAG_07563.
- L-Glutamate => L-Glutamine. ATP + L-Glutamate + Ammonia <=> ADP + Orthophosphate + L-Glutamine (R00253, EC 6.3.1.2). Catalysed by glutamine synthetase: PAAG_04525, PAAG_07003.
- L-Threonine <=> Glycine. L-Threonine <=> Glycine + Acetaldehyde (R00751, EC 4.1.2.48). Catalysed by threonine aldolase: PAAG_00509, PAAG_03773, PAAG_06737.
- Glycine <=> L-Serine. 5,10-Methylenetetrahydrofolate + Glycine + H2O <=> Tetrahydrofolate + L-Serine (R00945, EC 2.1.2.1). Catalysed by glycine hydroxymethyltransferase: PAAG_07412, PAAG_08512.
- L-Serine => Pyruvate. L-Serine <=> Pyruvate + Ammonia (R00220, EC 4.3.1.17, 4.3.1.19). Catalysed by threonine dehydratase: PAAG_03168, PAAG_03402; L-serine/L-threonine ammonia-lyase: PAAG_11162.
- L-2-Aminoadipate => L-2-Aminoadipate 6-semialdehyde. L-2-Aminoadipate 6-semialdehyde + NADP+ + AMP + Diphosphate <=> L-2-Aminoadipate + NADPH + H+ + ATP (R11679, EC 1.2.1.95). Catalysed by L-2-aminoadipate reductase: PAAG_08023.
- 2-Oxoglutarate <=> L-Glutamate. L-Alanine + 2-Oxoglutarate <=> Pyruvate + L-Glutamate (R00258, EC 2.6.1.2). Catalysed by alanine transaminase: PAAG_08207.
- (S)-1-Pyrroline-5-carboxylate => L-Proline. L-Proline + NAD+ <=> (S)-1-Pyrroline-5-carboxylate + NADH + H+ (R01248, EC 1.5.1.2). Catalysed by pyrroline-5-carboxylate reductase: PAAG_00116.
- O-Phospho-L-serine => L-Cysteine. O-Phospho-L-serine + Hydrogen sulfide <=> L-Cysteine + Orthophosphate (R07274, EC 2.5.1.47). Catalysed by cysteine synthase: PAAG_04804, PAAG_07813.
- L-Histidinol => L-Histidine. L-Histidinol + 2 NAD+ + H2O <=> L-Histidine + 2 NADH + 2 H+ (R01158, EC 1.1.1.23). Catalysed by phosphoribosyl-ATP pyrophosphohydrolase / phosphoribosyl-AMP cyclohydrolase / histidinol dehydrogenase: PAAG_05406.
- L-Leucine <=> 4-Methyl-2-oxopentanoate. L-Leucine + 2-Oxoglutarate <=> 4-Methyl-2-oxopentanoate + L-Glutamate (R01090, EC 2.6.1.42). Catalysed by branched-chain amino acid aminotransferase: PAAG_04401, PAAG_06072.

Other genes on the map:
- PAAG_07998 (PAAG_12483): hypothetical protein [K00264; EC 1.4.1.14]

Name of this pathway: Biosynthesis of amino acids - Paracoccidioides lutzii Pb01
KEGG pathway pbl01230
Class: Pathway map

This map presents a modular architecture of the biosynthesis pathways of twenty amino acids, which may be viewed as consisting of the core part and its extensions. The core part is the KEGG module for conversion of three-carbon compounds from glyceraldehyde-3P to pyruvate, together with the pathways around serine and glycine. This KEGG module is the most conserved one in the KEGG MODULE database and is found in almost all the completely sequenced genomes. The extensions are the pathways containing the reaction modules RM001, RM033, RM032, and RM002 for biosynthesis of branched-chain amino acids (left) and basic amino acids (bottom), and the pathways for biosynthesis of histidine and aromatic amino acids (top right). It is interesting to note that the so-called essential amino acids that cannot be synthesized in human and other organisms generally appear in these extensions. Furthermore, the bottom extension of basic amino acids appears to be most divergent containing multiple pathways for lysine biosynthesis and multiple gene sets for arginine biosynthesis.

Modules complete in this genome:
- Serine biosynthesis, glycerate-3P => serine (M00020)
- Shikimate pathway, phosphoenolpyruvate + erythrose-4P => chorismate (M00022)
- Tryptophan biosynthesis, chorismate => tryptophan (M00023)
- Phenylalanine biosynthesis, chorismate => phenylpyruvate => phenylalanine (M00024)
- Tyrosine biosynthesis, chorismate => HPP => tyrosine (M00025)
- Histidine biosynthesis, PRPP => histidine (M00026)
- Lysine biosynthesis, AAA pathway, 2-oxoglutarate => 2-aminoadipate => lysine (M00030)
- Cysteine biosynthesis, homocysteine + serine => cysteine (M00338)
- Citrate cycle, first carbon oxidation, oxaloacetate => 2-oxoglutarate (M00010)
- Glycolysis, core module involving three-carbon compounds (M00002)
- PRPP biosynthesis, ribose-5P => PRPP (M00005)
- Lysine biosynthesis, 2-oxoglutarate => 2-oxoadipate (M00433)
- Pentose phosphate pathway, non-oxidative phase, fructose-6P => ribose-5P (M00007)
- Proline biosynthesis, glutamate => proline (M00015)
- Methionine biosynthesis, aspartate => homoserine => methionine (M00017)
- Threonine biosynthesis, aspartate => homoserine => threonine (M00018)
- Leucine biosynthesis, 2-oxoisovalerate => 2-oxoisocaproate (M00432)
- Arginine biosynthesis, ornithine => arginine (M00844)
